One subsystem of 1262992.0 (lanl/friendlyNets), a genome-scale metabolic model of Firmicutes bacterium CAG:83: 3 reactions and 4 genes.
The model file names no subsystems; reactions are grouped by the subsystem or pathway that their identifiers have in BiGG, VMH, KEGG or MetaCyc, so a group may be only a fragment of its pathway.

1. (3R)-3-Hydroxybutanoyl-CoA hydro-lyase, EC 4.2.1.55
   (R)-3-Hydroxybutanoyl-CoA ⇌ Crotonyl-CoA + H2O  (cytosol)
   Genes: CCX73899.1

2. (R,R)-tartrate hydro-lyase (oxaloacetate-forming), EC 4.2.1.32
   Tartrate → H2O + Oxaloacetate  (cytosol)
   Genes: CCX72691.1

3. 2-Phosphoglycolate phosphohydrolase, EC 3.1.3.18
   2-Phosphoglycolate + H2O → Glycolate + Phosphate  (cytosol)
   Genes: CCX72660.1 or CCX72477.1

Subsystem: Glyoxylate and dicarboxylate metabolism